One subsystem of Microbacterium_sp__Leaf320_SEED_model (roschlec/phdproject), a genome-scale metabolic model of Microbacterium sp. Leaf320: 6 reactions and 8 genes.
The model file names no subsystems; reactions are grouped by the subsystem or pathway that their identifiers have in BiGG, VMH, KEGG or MetaCyc, so a group may be only a fragment of its pathway.

reaction | equation | compartment | EC | gene rule | PMID
(S)-lactaldehyde:NAD+ oxidoreductase | H2O + NAD + L-Lactaldehyde ⇌ NADH + 2 H+ + L-Lactate | cytosol_0 | 1.2.1.-, 1.2.1.21, 1.2.1.22 | fig|1736334.4.peg.2370 or (fig|1736334.4.peg.2858 and fig|1736334.4.peg.2858) | -
(S)-Lactate:ferricytochrome-c 2-oxidoreductase | 2 Cytochrome c3+ + L-Lactate ⇌ Pyruvate + 2 H+ + 2 Cytochrome c2+ | cytosol_0 | 1.1.2.3 | fig|1736334.4.peg.90 or fig|1736334.4.peg.2314 | -
S lactate acetaldehyde lyase formate forming | L-Lactate ⇌ Formate + Acetaldehyde | cytosol_0 | 4.1.2.36 | fig|1736334.4.peg.3296 | -
acetyl CoA glyoxylate C acetyltransferase thioester hydrolysing carboxymethyl forming | H2O + Acetyl-CoA + Glyoxalate → CoA + H+ + L-Malate | cytosol_0 | 2.3.3.9, 4.1.3.2 | fig|1736334.4.peg.2380 | -
(S)-Malate:(acceptor) oxidoreductase | FAD + H+ + L-Malate ⇌ Oxaloacetate + FADH2 | cytosol_0 | 1.1.5.4 | fig|1736334.4.peg.2317 | -
phosphate oxaloacetate carboxy lyase adding phosphatephosphoenolpyruvate forming | Phosphate + Oxaloacetate + H+ ⇌ H2O + CO2 + Phosphoenolpyruvate | cytosol_0 | 4.1.1.31 | fig|1736334.4.peg.251 | -

Subsystem: Pyruvate metabolism